Terpenoid backbone biosynthesis in Blautia sp. CAG:237
Subsystem of 1262755.0 (lanl/friendlyNets), a genome-scale metabolic model of Blautia sp. CAG:237. It holds 11 reactions and 7 genes.
The model file names no subsystems; reactions are grouped by the subsystem or pathway that their identifiers have in BiGG, VMH, KEGG or MetaCyc, so a group may be only a fragment of its pathway.

reaction | equation | compartment | EC | gene rule | PMID
1-Deoxy-D-xylulose-5-phosphate isomeroreductase | 2-C-methyl-D-erythritol4-phosphate + NADP <-> 1-deoxy-D-xylulose5-phosphate + NADPH + H+ | cytosol | 1.1.1.267 | CDB77629.1 | -
CTP: 2-C-Methyl-D-erythritol 4-phosphate cytidylyltransferase | CTP + 2-C-methyl-D-erythritol4-phosphate -> PPi + 4--cytidine5-diphospho-2-C-methyl-D-erythritol | cytosol | 2.7.7.60 | CDB77171.1 | -
ATP:4-(Cytidine 5'-diphospho)-2-C-methyl-D-erythritol 2-phosphotransferase | 4--cytidine5-diphospho-2-C-methyl-D-erythritol + ATP -> ADP + H+ + 2-phospho-4--cytidine5-diphospho-2-C-methyl-D-erythritol | cytosol | 2.7.1.148 | CDB77769.1 | -
2-Phospho-4-(cytidine 5'-diphospho)-2-C-methyl-D-erythritol CMP-lyase (cyclizing) | 2-phospho-4--cytidine5-diphospho-2-C-methyl-D-erythritol <-> 2-C-methyl-D-erythritol2-4-cyclodiphosphate + CMP | cytosol | 4.6.1.12 | CDB76678.1 | -
(R)-Mevalonate:NADP+ oxidoreductase (CoA acylating) | HMG-CoA + 2 NADPH + 2 H+ -> Mevalonic acid + 2 NADP + CoA | cytosol | 1.1.1.34 | - | -
isopentenyl phosphate kinase | ATP + H+ + Isopentenyl phosphate -> ADP + Isopentenyldiphosphate | cytosol | 2.7.4.-, 2.7.4.26 | - | -
Isopentenyl-diphosphate delta3-delta2-isomerase | Isopentenyldiphosphate <-> DMAPP | cytosol | 5.3.3.2 | CDB77267.1 | -
Dimethylallyl-diphosphate:isopentenyl-diphosphate | Isopentenyldiphosphate + DMAPP -> PPi + H+ + Geranyldiphosphate | cytosol | 2.5.1.1 | - | -
Geranyl-diphosphate:isopentenyl-diphosphate geranyltrans-transferase | Geranyldiphosphate + Isopentenyldiphosphate -> PPi + H+ + Farnesyldiphosphate | cytosol | 2.5.1.10 | CDB76975.1 | -
(2E,6E)-farnesyl-diphosphate:isopentenyl-diphosphate farnesyltranstransferase (adding 4 isopentenyl units) | 4 Isopentenyldiphosphate + Farnesyldiphosphate -> 4 PPi + 4 H+ + all-trans-Heptaprenyl diphosphate | cytosol | 2.5.1.30 | CDB78629.1 | -
(2E,6E)-farnesyl-diphosphate:isopentenyl-diphosphate cistransferase (adding 8 isopentenyl units) | 7 Isopentenyldiphosphate + trans,trans,cis-Geranylgeranyl diphosphate -> 7 PPi + 7 H+ + Bactoprenyl diphosphate | cytosol | 2.5.1.31 | - | -